A KEGG organism pathway
Organism: Caretta caretta (Loggerhead turtle) (Eukaryotes > Animals > Reptiles > Testudines) (part 2 of 13)
The steps and any description are KEGG's general ones. This genome's genes are matched to them by orthology.

## Reaction sequence 6
1. beta-D-Glucose 6-phosphate <=> D-Glucono-1,5-lactone 6-phosphate. beta-D-Glucose 6-phosphate + NADP+ <=> D-Glucono-1,5-lactone 6-phosphate + NADPH + H+ (R02736, EC 1.1.1.363, 1.1.1.49). Catalysed by glucose-6-phosphate 1-dehydrogenase: G6PD (125628487); hexose-6-phosphate dehydrogenase: H6PD (125624206). Alternatively: beta-D-Glucose 6-phosphate + NAD+ <=> D-Glucono-1,5-lactone 6-phosphate + NADH + H+ (R10907, EC 1.1.1.363). Catalysed by glucose-6-phosphate 1-dehydrogenase: G6PD.
2. D-Glucono-1,5-lactone 6-phosphate <=> 6-Phospho-D-gluconate. D-Glucono-1,5-lactone 6-phosphate + H2O <=> 6-Phospho-D-gluconate (R02035, EC 3.1.1.31). Catalysed by 6-phosphogluconolactonase: PGLS (125627684); hexose-6-phosphate dehydrogenase: H6PD.
3. 6-Phospho-D-gluconate <=> D-Ribulose 5-phosphate. 6-Phospho-D-gluconate + NADP+ <=> D-Ribulose 5-phosphate + CO2 + NADPH + H+ (R01528, EC 1.1.1.44). Catalysed by 6-phosphogluconate dehydrogenase: PGD (125624398). Alternatively: 6-Phospho-D-gluconate + NAD+ <=> D-Ribulose 5-phosphate + CO2 + NADH + H+ (R10221, EC 1.1.1.343). Catalysed by 6-phosphogluconate dehydrogenase: PGD.
4. D-Ribulose 5-phosphate <=> D-Xylulose 5-phosphate (R01529, EC 5.1.3.1). Catalysed by ribulose-phosphate 3-epimerase: RPE (125644508).
5. From the product of step 3: D-Ribulose 5-phosphate <=> D-Ribose 5-phosphate. D-Ribose 5-phosphate <=> D-Ribulose 5-phosphate (R01056, EC 5.3.1.6). Catalysed by ribose 5-phosphate isomerase A: RPIA (125636298).
6. D-Ribose 5-phosphate + D-Xylulose 5-phosphate <=> Sedoheptulose 7-phosphate + D-Glyceraldehyde 3-phosphate. Sedoheptulose 7-phosphate + D-Glyceraldehyde 3-phosphate <=> D-Ribose 5-phosphate + D-Xylulose 5-phosphate (R01641, EC 2.2.1.1). Catalysed by transketolase: TKTL1 (125628035), TKT (125639738).
7. Sedoheptulose 7-phosphate + D-Glyceraldehyde 3-phosphate <=> D-Erythrose 4-phosphate + D-Fructose 6-phosphate (R08575, EC 2.2.1.2). Catalysed by transaldolase: TALDO1 (125638746).
8. D-Erythrose 4-phosphate + D-Xylulose 5-phosphate <=> D-Fructose 6-phosphate + D-Glyceraldehyde 3-phosphate. D-Fructose 6-phosphate + D-Glyceraldehyde 3-phosphate <=> D-Erythrose 4-phosphate + D-Xylulose 5-phosphate (R01067, EC 2.2.1.1). Catalysed by transketolase: TKTL1, TKT.
9. D-Fructose 6-phosphate <=> alpha-D-Glucose 6-phosphate. alpha-D-Glucose 6-phosphate <=> D-Fructose 6-phosphate (R13199, EC 5.3.1.9). Catalysed by glucose-6-phosphate isomerase: GPI (125620557).
10. alpha-D-Glucose 6-phosphate <=> beta-D-Glucose 6-phosphate (R02739, EC 5.3.1.9). Catalysed by glucose-6-phosphate isomerase: GPI.

## Reaction sequence 7
1. alpha-D-Glucose <=> alpha-D-Glucose 6-phosphate. ATP + alpha-D-Glucose <=> ADP + alpha-D-Glucose 6-phosphate (R01786, EC 2.7.1.1, 2.7.1.2). Catalysed by hexokinase: HK2 (125626497), HK1 (125639752), 125639753, HK3 (125641257); glucokinase: GCK (125626430). Alternatively: alpha-D-Glucose + ADP <=> alpha-D-Glucose 6-phosphate + AMP (R09085, EC 2.7.1.147). Catalysed by ADP-dependent glucokinase: ADPGK (125644000).
2. alpha-D-Glucose 6-phosphate <=> D-Fructose 6-phosphate. Reaction R13199 (GPI), as in step 9 of reaction sequence 6.
3. D-Fructose 6-phosphate <=> D-Fructose 1,6-bisphosphate. ATP + D-Fructose 6-phosphate <=> ADP + D-Fructose 1,6-bisphosphate (R00756, EC 2.7.1.11). Catalysed by 6-phosphofructokinase 1: PFKM (125629334), PFKP (125631274), PFKL (125642162).
4. D-Fructose 1,6-bisphosphate <=> Glycerone phosphate + D-Glyceraldehyde 3-phosphate (R01068, EC 4.1.2.13). Catalysed by fructose-bisphosphate aldolase, class I: ALDOC (125623787), ALDOB (125637086), ALDOA (125638645).
5. Glycerone phosphate <=> D-Glyceraldehyde 3-phosphate. D-Glyceraldehyde 3-phosphate <=> Glycerone phosphate (R01015, EC 5.3.1.1). Catalysed by triosephosphate isomerase (TIM): TPI1 (125622773), 125638292.
6. D-Glyceraldehyde 3-phosphate <=> 3-Phospho-D-glyceroyl phosphate. D-Glyceraldehyde 3-phosphate + Orthophosphate + NAD+ <=> 3-Phospho-D-glyceroyl phosphate + NADH + H+ (R01061, EC 1.2.1.12). Catalysed by glyceraldehyde 3-phosphate dehydrogenase (phosphorylating): GAPDH (125622386); glyceraldehyde-3-phosphate dehydrogenase (phosphorylating), spermatogenic: 125625847.
7. 3-Phospho-D-glyceroyl phosphate <=> 3-Phospho-D-glycerate. ATP + 3-Phospho-D-glycerate <=> ADP + 3-Phospho-D-glyceroyl phosphate (R01512, EC 2.7.2.3). Catalysed by phosphoglycerate kinase: PGK1 (125642617).
8. 3-Phospho-D-glycerate <=> 2-Phospho-D-glycerate. 2-Phospho-D-glycerate <=> 3-Phospho-D-glycerate (R01518, EC 5.4.2.11). Catalysed by 2,3-bisphosphoglycerate-dependent phosphoglycerate mutase: 125626395, PGAM1 (125639704); bisphosphoglycerate/phosphoglycerate mutase: BPGM (125625700).
9. 2-Phospho-D-glycerate <=> Phosphoenolpyruvate. 2-Phospho-D-glycerate <=> Phosphoenolpyruvate + H2O (R00658, EC 4.2.1.11). Catalysed by enolase 1/2/3: ENO2 (125622707), ENO1 (125624284), ENO3 (125628728); enolase 4: ENO4 (125640265).
10. Phosphoenolpyruvate <=> Pyruvate. ATP + Pyruvate <=> ADP + Phosphoenolpyruvate (R00200, EC 2.7.1.40). Catalysed by pyruvate kinase: PKM (125643284); pyruvate kinase isozymes R/L: PKLR (125625873).

## Reaction sequence 8
1. Dolichyl phosphate D-mannose + [Protein]-L-serine <=> (Man)1 (Ser/Thr)1. Dolichyl phosphate D-mannose + [Protein]-L-serine <=> Dolichyl phosphate + G13027 (R07620, EC 2.4.1.109). Catalysed by dolichyl-phosphate-mannose-protein mannosyltransferase: POMT1 (125623366), POMT2 (125637714).
2. (Man)1 (Ser/Thr)1 <=> (GlcNAc)1 (Man)1 (Ser/Thr)1. UDP-N-acetyl-D-glucosamine + G13027 <=> UDP + G13087 (R11407, EC 2.4.1.312). Catalysed by protein O-mannose beta-1,4-N-acetylglucosaminyltransferase: POMGNT2 (125631666).
3. (GlcNAc)1 (Man)1 (Ser/Thr)1 <=> O-mannose core M3. G13087 + UDP-N-acetyl-D-galactosamine <=> O-mannose core M3 + UDP (R12292, EC 2.4.1.313). Catalysed by beta-1,3-N-acetylgalactosaminyltransferase 2: B3GALNT2 (125633878).
4. O-mannose core M3 <=> Phospho-core M3. O-mannose core M3 + ATP <=> Phospho-core M3 + ADP (R12293, EC 2.7.1.183). Catalysed by glycoprotein-mannosyl O6-kinase: POMK (125635903).
5. New starting compound: CTP + D-Ribitol 5-phosphate <=> CDP-ribitol. CTP + D-Ribitol 5-phosphate <=> Diphosphate + CDP-ribitol (R02921, EC 2.7.7.40). Catalysed by D-ribitol-5-phosphate cytidylyltransferase: CRPPA (125631495).
6. CDP-ribitol + Phospho-core M3 <=> (GalNAc)1 (GlcNAc)1 (Man)1 (Rib-ol)1 (P)2 (Ser/Thr)1. Phospho-core M3 + CDP-ribitol <=> G13093 + CMP (R12294, EC 2.7.8.-). Catalysed by fukutin: 125636884.
7. (GalNAc)1 (GlcNAc)1 (Man)1 (Rib-ol)1 (P)2 (Ser/Thr)1 <=> (GalNAc)1 (GlcNAc)1 (Man)1 (Rib-ol)2 (P)3 (Ser/Thr)1. G13093 + CDP-ribitol <=> G13094 + CMP (R12295, EC 2.7.8.-). Catalysed by fukutin-related protein: FKRP (125628473).
8. (GalNAc)1 (GlcNAc)1 (Man)1 (Rib-ol)2 (P)3 (Ser/Thr)1 <=> (GalNAc)1 (GlcNAc)1 (Man)1 (Rib-ol)2 (Xyl)1 (P)3 (Ser/Thr)1. UDP-D-xylose + G13094 <=> UDP + G13095 (R12244, EC 2.4.2.61). Catalysed by alpha-dystroglycan beta1,4-xylosyltransferase: RXYLT1 (125630254).
9. (GalNAc)1 (GlcNAc)1 (Man)1 (Rib-ol)2 (Xyl)1 (P)3 (Ser/Thr)1 <=> (GalNAc)1 (GlcA)1 (GlcNAc)1 (Man)1 (Rib-ol)2 (Xyl)1 (P)3 (Ser/Thr)1. G13095 + UDP-D-glucuronate <=> G13096 + UDP (R12296, EC 2.4.1.-). Catalysed by beta-1,4-glucuronyltransferase 1: B4GAT1 (125640024).
10. (GalNAc)1 (GlcA)1 (GlcNAc)1 (Man)1 (Rib-ol)2 (Xyl)1 (P)3 (Ser/Thr)1 <=> (GalNAc)1 (GlcA)1 (GlcNAc)1 (Man)1 (Rib-ol)2 (Xyl)2 (P)3 (Ser/Thr)1. G13096 + UDP-D-xylose <=> G13097 + UDP (R12297, EC 2.4.2.-). Catalysed by glycosyltransferase-like protein LARGE: LARGE1 (125627948), LARGE2 (125639035).
11. (GalNAc)1 (GlcA)1 (GlcNAc)1 (Man)1 (Rib-ol)2 (Xyl)2 (P)3 (Ser/Thr)1 <=> (GalNAc)1 (GlcA)2 (GlcNAc)1 (Man)1 (Rib-ol)2 (Xyl)2 (P)3 (Ser/Thr)1. G13097 + UDP-D-glucuronate <=> G13098 + UDP (R12298, EC 2.4.1.-). Catalysed by glycosyltransferase-like protein LARGE: LARGE1, LARGE2.

## Reaction sequence 9 (genes listed for only part of it)
1. 5-Phospho-alpha-D-ribose 1-diphosphate + L-Glutamine <=> 5-Phosphoribosylamine. 5-Phosphoribosylamine + Diphosphate + L-Glutamate <=> L-Glutamine + 5-Phospho-alpha-D-ribose 1-diphosphate + H2O (R01072, EC 2.4.2.14). Catalysed by amidophosphoribosyltransferase: PPAT (125635888).
2. 5-Phosphoribosylamine <=> 5'-Phosphoribosylglycinamide. ATP + 5-Phosphoribosylamine + Glycine <=> ADP + Orthophosphate + 5'-Phosphoribosylglycinamide (R04144, EC 6.3.4.13). Catalysed by phosphoribosylamine--glycine ligase / phosphoribosylglycinamide formyltransferase / phosphoribosylformylglycinamidine cyclo-ligase: 125644196, 125644210.
3. 5'-Phosphoribosylglycinamide <=> 5'-Phosphoribosyl-N-formylglycinamide. 10-Formyltetrahydrofolate + 5'-Phosphoribosylglycinamide <=> Tetrahydrofolate + 5'-Phosphoribosyl-N-formylglycinamide (R04325, EC 2.1.2.2). Catalysed by phosphoribosylamine--glycine ligase / phosphoribosylglycinamide formyltransferase / phosphoribosylformylglycinamidine cyclo-ligase: 125644196, 125644210.
4. 5'-Phosphoribosyl-N-formylglycinamide <=> 2-(Formamido)-N1-(5'-phosphoribosyl)acetamidine. ATP + 5'-Phosphoribosyl-N-formylglycinamide + L-Glutamine + H2O <=> ADP + Orthophosphate + 2-(Formamido)-N1-(5'-phosphoribosyl)acetamidine + L-Glutamate (R04463, EC 6.3.5.3). Catalysed by phosphoribosylformylglycinamidine synthase: 125628592, 125628593.
5. 2-(Formamido)-N1-(5'-phosphoribosyl)acetamidine <=> Aminoimidazole ribotide. ATP + 2-(Formamido)-N1-(5'-phosphoribosyl)acetamidine <=> ADP + Orthophosphate + Aminoimidazole ribotide (R04208, EC 6.3.3.1). Catalysed by phosphoribosylamine--glycine ligase / phosphoribosylglycinamide formyltransferase / phosphoribosylformylglycinamidine cyclo-ligase: 125644196, 125644210.
6. Aminoimidazole ribotide <=> 5-Carboxyamino-1-(5-phospho-D-ribosyl)imidazole. Reaction R07404. No gene is listed for this step.
7. 5-Carboxyamino-1-(5-phospho-D-ribosyl)imidazole <=> 1-(5-Phospho-D-ribosyl)-5-amino-4-imidazolecarboxylate. Reaction R07405. No gene is listed for this step.
Alternative to steps 6-7: Aminoimidazole ribotide <=> 1-(5-Phospho-D-ribosyl)-5-amino-4-imidazolecarboxylate. 1-(5-Phospho-D-ribosyl)-5-amino-4-imidazolecarboxylate <=> Aminoimidazole ribotide + CO2 (R04209, EC 4.1.1.21). Catalysed by phosphoribosylaminoimidazole carboxylase / phosphoribosylaminoimidazole-succinocarboxamide synthase: PAICS (125635887).
8. 1-(5-Phospho-D-ribosyl)-5-amino-4-imidazolecarboxylate <=> 1-(5'-Phosphoribosyl)-5-amino-4-(N-succinocarboxamide)-imidazole. ATP + 1-(5-Phospho-D-ribosyl)-5-amino-4-imidazolecarboxylate + L-Aspartate <=> ADP + Orthophosphate + 1-(5'-Phosphoribosyl)-5-amino-4-(N-succinocarboxamide)-imidazole (R04591, EC 6.3.2.6). Catalysed by phosphoribosylaminoimidazole carboxylase / phosphoribosylaminoimidazole-succinocarboxamide synthase: PAICS.
9. 1-(5'-Phosphoribosyl)-5-amino-4-(N-succinocarboxamide)-imidazole <=> 1-(5'-Phosphoribosyl)-5-amino-4-imidazolecarboxamide. 1-(5'-Phosphoribosyl)-5-amino-4-(N-succinocarboxamide)-imidazole <=> Fumarate + 1-(5'-Phosphoribosyl)-5-amino-4-imidazolecarboxamide (R04559, EC 4.3.2.2). Catalysed by adenylosuccinate lyase: ADSL (125629349).
10. 1-(5'-Phosphoribosyl)-5-amino-4-imidazolecarboxamide <=> 1-(5'-Phosphoribosyl)-5-formamido-4-imidazolecarboxamide. 10-Formyltetrahydrofolate + 1-(5'-Phosphoribosyl)-5-amino-4-imidazolecarboxamide <=> Tetrahydrofolate + 1-(5'-Phosphoribosyl)-5-formamido-4-imidazolecarboxamide (R04560, EC 2.1.2.3). Catalysed by phosphoribosylaminoimidazolecarboxamide formyltransferase / IMP cyclohydrolase: ATIC (125644895).
11. 1-(5'-Phosphoribosyl)-5-formamido-4-imidazolecarboxamide <=> IMP. IMP + H2O <=> 1-(5'-Phosphoribosyl)-5-formamido-4-imidazolecarboxamide (R01127, EC 3.5.4.10). Catalysed by phosphoribosylaminoimidazolecarboxamide formyltransferase / IMP cyclohydrolase: ATIC.

## Reaction sequence 10
1. L-Lysine <=> N6-(L-1,3-Dicarboxypropyl)-L-lysine. N6-(L-1,3-Dicarboxypropyl)-L-lysine + NADP+ + H2O <=> L-Lysine + 2-Oxoglutarate + NADPH + H+ (R00716, EC 1.5.1.8). Catalysed by alpha-aminoadipic semialdehyde synthase: AASS (125630370).
2. N6-(L-1,3-Dicarboxypropyl)-L-lysine <=> L-2-Aminoadipate 6-semialdehyde. N6-(L-1,3-Dicarboxypropyl)-L-lysine + NAD+ + H2O <=> L-Glutamate + L-2-Aminoadipate 6-semialdehyde + NADH + H+ (R02313, EC 1.5.1.9). Catalysed by alpha-aminoadipic semialdehyde synthase: AASS.
3. L-2-Aminoadipate 6-semialdehyde <=> L-2-Aminoadipate. L-2-Aminoadipate 6-semialdehyde + NAD+ + H2O <=> L-2-Aminoadipate + NADH + H+ (R03102, EC 1.2.1.31). Catalysed by aldehyde dehydrogenase family 7 member A1: ALDH7A1 (125636818). Alternatively: L-2-Aminoadipate 6-semialdehyde + NADP+ + H2O <=> L-2-Aminoadipate + NADPH + H+ (R03103, EC 1.2.1.31). Catalysed by aldehyde dehydrogenase family 7 member A1: ALDH7A1.
4. L-2-Aminoadipate <=> 2-Oxoadipate. L-2-Aminoadipate + 2-Oxoglutarate <=> 2-Oxoadipate + L-Glutamate (R01939, EC 2.6.1.39). Catalysed by kynurenine/2-aminoadipate aminotransferase: 125635693, 125635695.
5. 2-Oxoadipate + Enzyme N6-(lipoyl)lysine => [Dihydrolipoyllysine-residue succinyltransferase] S-glutaryldihydrolipoyllysine. 2-Oxoadipate + Enzyme N6-(lipoyl)lysine <=> [Dihydrolipoyllysine-residue succinyltransferase] S-glutaryldihydrolipoyllysine + CO2 (R01940, EC 1.2.4.-). Catalysed by 2-oxoadipate dehydrogenase E1 component: DHTKD1 (125630524). Alternatively: 2-Oxoadipate + Thiamin diphosphate <=> 4-Carboxy-1-hydroxybutyryl-ThPP + CO2 (R13166, EC 1.2.4.-). Catalysed by 2-oxoadipate dehydrogenase E1 component: DHTKD1. Then: 4-Carboxy-1-hydroxybutyryl-ThPP + Enzyme N6-(lipoyl)lysine <=> [Dihydrolipoyllysine-residue succinyltransferase] S-glutaryldihydrolipoyllysine + Thiamin diphosphate (R13167, EC 1.2.4.-). Catalysed by 2-oxoadipate dehydrogenase E1 component: DHTKD1.
6. [Dihydrolipoyllysine-residue succinyltransferase] S-glutaryldihydrolipoyllysine => Glutaryl-CoA. Glutaryl-CoA + Enzyme N6-(dihydrolipoyl)lysine <=> CoA + [Dihydrolipoyllysine-residue succinyltransferase] S-glutaryldihydrolipoyllysine (R02571, EC 2.3.1.61). Catalysed by 2-oxoglutarate dehydrogenase E2 component (dihydrolipoamide succinyltransferase): DLST (125637594).
Alternative to steps 5-6: 2-Oxoadipate <=> Glutaryl-CoA. 2-Oxoadipate + CoA + NAD+ <=> Glutaryl-CoA + CO2 + NADH + H+ (R01933, EC 1.2.1.-). Catalysed by dihydrolipoyl dehydrogenase: DLD (125630410); 2-oxoglutarate dehydrogenase E2 component (dihydrolipoamide succinyltransferase): DLST; 2-oxoadipate dehydrogenase E1 component: DHTKD1.
7. New starting compound: Enzyme N6-(dihydrolipoyl)lysine <=> Enzyme N6-(lipoyl)lysine. Enzyme N6-(dihydrolipoyl)lysine + NAD+ <=> Enzyme N6-(lipoyl)lysine + NADH + H+ (R07618, EC 1.8.1.4). Catalysed by dihydrolipoyl dehydrogenase: DLD.
8. From the product of step 6: Glutaryl-CoA <=> Crotonoyl-CoA. Glutaryl-CoA + Electron-transferring flavoprotein <=> Crotonoyl-CoA + Reduced electron-transferring flavoprotein + CO2 (R02488, EC 1.3.8.6). Catalysed by glutaryl-CoA dehydrogenase: GCDH (125627717).
9. Crotonoyl-CoA <=> (S)-3-Hydroxybutanoyl-CoA. Reaction R03026 (ECHS1, EHHADH, HADHA), as in step 26 of reaction sequence 2.
10. (S)-3-Hydroxybutanoyl-CoA <=> Acetoacetyl-CoA. Reaction R01975 (HADH, EHHADH), as in step 27 of reaction sequence 2.

## Reaction sequence 11 (genes listed for only part of it)
1. L-Methionine <=> S-Adenosyl-L-methionine. Orthophosphate + Diphosphate + S-Adenosyl-L-methionine <=> ATP + L-Methionine + H2O (R00177, EC 2.5.1.6). Catalysed by S-adenosylmethionine synthetase: MAT2A (125626512), MAT1A (125639844), MAT2B (125641828).
2. S-Adenosyl-L-methionine <=> S-Adenosylmethioninamine. S-Adenosyl-L-methionine + H+ <=> S-Adenosylmethioninamine + CO2 (R00178, EC 4.1.1.50). Catalysed by S-adenosylmethionine decarboxylase: AMD1 (125634286).
3. S-Adenosylmethioninamine <=> 5'-Methylthioadenosine. S-Adenosylmethioninamine + Putrescine <=> 5'-Methylthioadenosine + Spermidine (R01920, EC 2.5.1.16). Catalysed by spermidine synthase: SRM (125624351).
4. 5'-Methylthioadenosine <=> 5-Methylthio-D-ribose. Reaction R01401. No gene is listed for this step.
5. 5-Methylthio-D-ribose <=> S-Methyl-5-thio-D-ribose 1-phosphate. Reaction R04143. No gene is listed for this step.
Alternative to steps 4-5: 5'-Methylthioadenosine <=> S-Methyl-5-thio-D-ribose 1-phosphate. 5'-Methylthioadenosine + Orthophosphate <=> Adenine + S-Methyl-5-thio-D-ribose 1-phosphate (R01402, EC 2.4.2.28). Catalysed by 5'-methylthioadenosine phosphorylase: MTAP (125636655); purine-nucleoside/S-methyl-5'-thioadenosine phosphorylase / adenosine deaminase: LACC1 (125636978).
6. S-Methyl-5-thio-D-ribose 1-phosphate <=> S-Methyl-5-thio-D-ribulose 1-phosphate (R04420, EC 5.3.1.23). Catalysed by methylthioribose-1-phosphate isomerase: MRI1 (125627578).
7. S-Methyl-5-thio-D-ribulose 1-phosphate <=> 2,3-Diketo-5-methylthiopentyl-1-phosphate. S-Methyl-5-thio-D-ribulose 1-phosphate <=> 2,3-Diketo-5-methylthiopentyl-1-phosphate + H2O (R07392, EC 4.2.1.109). Catalysed by methylthioribulose-1-phosphate dehydratase: APIP (125639116).
8. 2,3-Diketo-5-methylthiopentyl-1-phosphate <=> 2-Hydroxy-3-keto-5-methylthiopentenyl-1-phosphate. Reaction R07393. No gene is listed for this step.
9. 2-Hydroxy-3-keto-5-methylthiopentenyl-1-phosphate <=> 1,2-Dihydroxy-5-(methylthio)pent-1-en-3-one. Reaction R07394. No gene is listed for this step.
Alternative to steps 8-9: 2,3-Diketo-5-methylthiopentyl-1-phosphate <=> 1,2-Dihydroxy-5-(methylthio)pent-1-en-3-one. 2,3-Diketo-5-methylthiopentyl-1-phosphate + H2O <=> 1,2-Dihydroxy-5-(methylthio)pent-1-en-3-one + Orthophosphate (R07395, EC 3.1.3.77). Catalysed by enolase-phosphatase E1: ENOPH1 (125635714).
10. 1,2-Dihydroxy-5-(methylthio)pent-1-en-3-one <=> 4-Methylthio-2-oxobutanoic acid. 1,2-Dihydroxy-5-(methylthio)pent-1-en-3-one + Oxygen <=> 4-Methylthio-2-oxobutanoic acid + Formate (R07364, EC 1.13.11.54). Catalysed by 1,2-dihydroxy-3-keto-5-methylthiopentene dioxygenase: ADI1 (125634530).
11. 4-Methylthio-2-oxobutanoic acid <=> L-Methionine. 4-Methylthio-2-oxobutanoic acid + L-Glutamate <=> L-Methionine + 2-Oxoglutarate (R07396, EC 2.6.1.5). Catalysed by tyrosine aminotransferase: TAT (125620809).

## Reaction sequence 12
1. L-Leucine <=> 4-Methyl-2-oxopentanoate. L-Leucine + 2-Oxoglutarate <=> 4-Methyl-2-oxopentanoate + L-Glutamate (R01090, EC 2.6.1.42). Catalysed by branched-chain amino acid aminotransferase: BCAT1 (125625214), BCAT2 (125627891).
2. 4-Methyl-2-oxopentanoate + Enzyme N6-(lipoyl)lysine => [Dihydrolipoyllysine-residue (2-methylpropanoyl)transferase] S-(3-methylbutanoyl)dihydrolipoyllysine. 4-Methyl-2-oxopentanoate + Thiamin diphosphate <=> 3-Methyl-1-hydroxybutyl-ThPP + CO2 (R07601, EC 1.2.4.4). Catalysed by 2-oxoisovalerate dehydrogenase E1 component subunit alpha: BCKDHA (125628069); 2-oxoisovalerate dehydrogenase E1 component subunit beta: BCKDHB (125634431). Then: 3-Methyl-1-hydroxybutyl-ThPP + Enzyme N6-(lipoyl)lysine <=> [Dihydrolipoyllysine-residue (2-methylpropanoyl)transferase] S-(3-methylbutanoyl)dihydrolipoyllysine + Thiamin diphosphate (R07602, EC 1.2.4.4). Catalysed by 2-oxoisovalerate dehydrogenase E1 component subunit alpha: BCKDHA; 2-oxoisovalerate dehydrogenase E1 component subunit beta: BCKDHB.
3. [Dihydrolipoyllysine-residue (2-methylpropanoyl)transferase] S-(3-methylbutanoyl)dihydrolipoyllysine <=> 3-Methylbutanoyl-CoA + Enzyme N6-(dihydrolipoyl)lysine. 3-Methylbutanoyl-CoA + Enzyme N6-(dihydrolipoyl)lysine <=> CoA + [Dihydrolipoyllysine-residue (2-methylpropanoyl)transferase] S-(3-methylbutanoyl)dihydrolipoyllysine (R04097, EC 2.3.1.168). Catalysed by 2-oxoisovalerate dehydrogenase E2 component (dihydrolipoyl transacylase): DBT (125641417).
4. Enzyme N6-(dihydrolipoyl)lysine <=> Enzyme N6-(lipoyl)lysine. Reaction R07618 (DLD), as in step 7 of reaction sequence 10.
5. From the product of step 3: 3-Methylbutanoyl-CoA <=> 3-Methylcrotonyl-CoA. 3-Methylbutanoyl-CoA + FAD <=> 3-Methylcrotonyl-CoA + FADH2 (R04095, EC 1.3.8.4, 1.3.8.7). Catalysed by acyl-CoA dehydrogenase: ACADM; isovaleryl-CoA dehydrogenase: IVD (125637782).
6. 3-Methylcrotonyl-CoA <=> 3-Methylglutaconyl-CoA. ATP + 3-Methylcrotonyl-CoA + HCO3- <=> ADP + Orthophosphate + 3-Methylglutaconyl-CoA (R04138, EC 6.4.1.4). Catalysed by 3-methylcrotonyl-CoA carboxylase alpha subunit: MCCC1 (125642172); 3-methylcrotonyl-CoA carboxylase beta subunit: MCCC2 (125636582), 125640888.
7. 3-Methylglutaconyl-CoA <=> (S)-3-Hydroxy-3-methylglutaryl-CoA. (S)-3-Hydroxy-3-methylglutaryl-CoA <=> 3-Methylglutaconyl-CoA + H2O (R02085, EC 4.2.1.18). Catalysed by methylglutaconyl-CoA hydratase: AUH (125636563).
8. (S)-3-Hydroxy-3-methylglutaryl-CoA <=> Acetoacetate. (S)-3-Hydroxy-3-methylglutaryl-CoA <=> Acetyl-CoA + Acetoacetate (R01360, EC 4.1.3.4). Catalysed by hydroxymethylglutaryl-CoA lyase: HMGCL (125624847), HMGCLL1 (125634465).

## Reaction sequence 13
1. Oxaloacetate <=> Phosphoenolpyruvate. GTP + Oxaloacetate <=> GDP + Phosphoenolpyruvate + CO2 (R00431, EC 4.1.1.32). Catalysed by phosphoenolpyruvate carboxykinase (GTP): PCK2 (125622247), PCK1 (125622385). Alternatively: ITP + Oxaloacetate <=> IDP + Phosphoenolpyruvate + CO2 (R00726, EC 4.1.1.32). Catalysed by phosphoenolpyruvate carboxykinase (GTP): PCK2, PCK1.
2. Phosphoenolpyruvate <=> 2-Phospho-D-glycerate. Reaction R00658 (ENO2, ENO1, ENO3, ENO4), as in step 9 of reaction sequence 7.
3. 2-Phospho-D-glycerate <=> 3-Phospho-D-glycerate. Reaction R01518 (125626395, PGAM1, BPGM), as in step 8 of reaction sequence 7.
4. 3-Phospho-D-glycerate <=> 3-Phospho-D-glyceroyl phosphate. Reaction R01512 (PGK1), as in step 7 of reaction sequence 7.
5. 3-Phospho-D-glyceroyl phosphate <=> D-Glyceraldehyde 3-phosphate. Reaction R01061 (GAPDH, 125625847), as in step 6 of reaction sequence 7.
6. D-Glyceraldehyde 3-phosphate <=> Glycerone phosphate. Reaction R01015 (TPI1, 125638292), as in step 5 of reaction sequence 7.
7. Glycerone phosphate + D-Glyceraldehyde 3-phosphate <=> D-Fructose 1,6-bisphosphate. Reaction R01068 (ALDOC, ALDOB, ALDOA), as in step 4 of reaction sequence 7.
8. D-Fructose 1,6-bisphosphate <=> D-Fructose 6-phosphate. D-Fructose 1,6-bisphosphate + H2O <=> D-Fructose 6-phosphate + Orthophosphate (R00762, EC 3.1.3.11). Catalysed by fructose-1,6-bisphosphatase I: 125637108, 125637109.

## Reaction sequence 14
1. (GlcNAc)3 (Man)5 (Asn)1 <=> (GlcNAc)3 (Man)3 (Asn)1. G00013 + 2 H2O <=> G00014 + 2 alpha-D-Mannose (R05984, EC 3.2.1.114). Catalysed by alpha-mannosidase II: MAN2A1 (125636418), MAN2A2 (125643432).
2. (GlcNAc)3 (Man)3 (Asn)1 <=> (GlcNAc)4 (Man)3 (Asn)1. UDP-N-acetyl-D-glucosamine + G00014 <=> UDP + G00015 (R05985, EC 2.4.1.143). Catalysed by alpha-1,6-mannosyl-glycoprotein beta-1,2-N-acetylglucosaminyltransferase: MGAT2 (125639199).
3. (GlcNAc)4 (Man)3 (Asn)1 <=> (GlcNAc)5 (Man)3 (Asn)1. UDP-N-acetyl-D-glucosamine + G00015 <=> UDP + G00019 (R05986, EC 2.4.1.144). Catalysed by beta-1,4-mannosyl-glycoprotein beta-1,4-N-acetylglucosaminyltransferase: MGAT3 (125629116).
4. From the product of step 2: (GlcNAc)4 (Man)3 (Asn)1 <=> (GlcNAc)5 (Man)3 (Asn)1. UDP-N-acetyl-D-glucosamine + G00015 <=> UDP + G00020 (R05987, EC 2.4.1.145). Catalysed by alpha-1,3-mannosylglycoprotein beta-1,4-N-acetylglucosaminyltransferase A/B: MGAT4A (125640146), MGAT4B (125641149).
5. (GlcNAc)5 (Man)3 (Asn)1 <=> (GlcNAc)6 (Man)3 (Asn)1. UDP-N-acetyl-D-glucosamine + G00020 <=> UDP + G00021 (R05991, EC 2.4.1.155). Catalysed by alpha-1,3(6)-mannosylglycoprotein beta-1,6-N-acetyl-glucosaminyltransferase: MGAT5 (125644768); mannosyl alpha-1,6-glycoprotein beta-1,6-N-acetyl-glucosaminyltransferase, isozyme B: MGAT5B (125621260).
6. (GlcNAc)6 (Man)3 (Asn)1 <=> (GlcNAc)7 (Man)3 (Asn)1. UDP-N-acetyl-D-glucosamine + G00021 <=> UDP + G00022 (R05992, EC 2.4.1.201). Catalysed by alpha-1,3-mannosylglycoprotein beta-1,4-N-acetylglucosaminyltransferase C: 125625150, MGAT4C (125630129), 125639054.
7. From the product of step 2: (GlcNAc)4 (Man)3 (Asn)1 <=> Core fucose. GDP-L-fucose + G00015 <=> GDP + Core fucose (R05988, EC 2.4.1.68). Catalysed by glycoprotein 6-alpha-L-fucosyltransferase: FUT8 (125638369).
8. Core fucose <=> (Gal)2 (GlcNAc)4 (LFuc)1 (Man)3 (Asn)1. 2 UDP-D-galactose + Core fucose <=> 2 UDP + G00017 (R05989, EC 2.4.1.38). Catalysed by beta-1,4-galactosyltransferase 1: B4GALT1 (125636525); beta-1,4-galactosyltransferase 2: B4GALT2 (125641731); beta-1,4-galactosyltransferase 3: 125621427, B4GALT3 (125625549), 125625903.
9. (Gal)2 (GlcNAc)4 (LFuc)1 (Man)3 (Asn)1 <=> DS 3. 2 CMP-N-acetylneuraminate + G00017 <=> 2 CMP + DS 3 (R05990, EC 2.4.3.1). Catalysed by beta-galactoside alpha-2,6-sialyltransferase (sialyltransferase 1): ST6GAL1 (125642058).

## Reaction sequence 15
1. AMP <=> IMP. AMP + H2O <=> IMP + Ammonia (R00181, EC 3.5.4.6). Catalysed by AMP deaminase: AMPD2 (125625058), AMPD1 (125625145), AMPD3 (125637762).
2. IMP <=> Inosine. IMP + H2O <=> Inosine + Orthophosphate (R01126, EC 3.1.3.5). Catalysed by 5'-nucleotidase: NT5C (125621722), NT5C1A (125624779), NT5C1B (125634596), 125636919, 125638505, NT5C2 (125640067), NT5M (125644413); 5'-nucleotidase: NT5E (125634408).
3. From the substrate of step 1: AMP <=> Adenosine. AMP + H2O <=> Adenosine + Orthophosphate (R00183, EC 3.1.3.5). Catalysed by 5'-nucleotidase: NT5C, NT5C1A, NT5C1B, 125636919, 125638505, NT5C2, NT5M; 5'-nucleotidase: NT5E.
4. Adenosine <=> Inosine. Adenosine + H2O <=> Inosine + Ammonia (R01560, EC 3.5.4.4). Catalysed by adenosine deaminase: ADA (125622104); purine-nucleoside/S-methyl-5'-thioadenosine phosphorylase / adenosine deaminase: LACC1; adenosine deaminase CECR1: ADA2 (125625759).
5. Inosine <=> Hypoxanthine. Inosine + Orthophosphate <=> Hypoxanthine + alpha-D-Ribose 1-phosphate (R01863, EC 2.4.2.1). Catalysed by purine-nucleoside phosphorylase: PNP (125621965); purine-nucleoside/S-methyl-5'-thioadenosine phosphorylase / adenosine deaminase: LACC1.
6. Hypoxanthine <=> Xanthine. Hypoxanthine + NAD+ + H2O <=> Xanthine + NADH + H+ (R01768, EC 1.17.1.4). Catalysed by xanthine dehydrogenase/oxidase: XDH (125633707). Alternatively: Hypoxanthine + Oxygen + H2O <=> Xanthine + Hydrogen peroxide (R01769, EC 1.17.3.2). Catalysed by xanthine dehydrogenase/oxidase: XDH.
7. Xanthine <=> Urate. Xanthine + NAD+ + H2O <=> Urate + NADH + H+ (R02103, EC 1.17.1.4). Catalysed by xanthine dehydrogenase/oxidase: XDH. Alternatively: Xanthine + H2O + Oxygen <=> Urate + Hydrogen peroxide (R02107, EC 1.17.3.2). Catalysed by xanthine dehydrogenase/oxidase: XDH.

## Reaction sequence 16
1. ADP <=> dADP. dADP + Thioredoxin disulfide + H2O <=> Thioredoxin + ADP (R02017, EC 1.17.4.1). Catalysed by ribonucleoside-diphosphate reductase subunit M1: RRM1 (125631265); ribonucleoside-diphosphate reductase subunit M2: RRM2B (125632731), RRM2 (125634563).
2. dADP <=> dATP. ATP + dADP <=> ADP + dATP (R01137, EC 2.7.4.6). Catalysed by nucleoside-diphosphate kinase: NME7 (125621038), 125621661, NME1 (125621662), NME6 (125625030), NME3 (125643759), NME4 (125644020); adenylate/nucleoside-diphosphate kinase: AK9 (125634292).
3. New starting compound: GDP <=> dGDP. dGDP + Thioredoxin disulfide + H2O <=> GDP + Thioredoxin (R02019, EC 1.17.4.1). Catalysed by ribonucleoside-diphosphate reductase subunit M1: RRM1; ribonucleoside-diphosphate reductase subunit M2: RRM2B, RRM2.
4. dGDP <=> dGTP. ATP + dGDP <=> ADP + dGTP (R01857, EC 2.7.4.6). Catalysed by nucleoside-diphosphate kinase: NME7, 125621661, NME1, NME6, NME3, NME4; adenylate/nucleoside-diphosphate kinase: AK9.
5. New starting compound: CDP <=> dCDP. dCDP + Thioredoxin disulfide + H2O <=> Thioredoxin + CDP (R02024, EC 1.17.4.1). Catalysed by ribonucleoside-diphosphate reductase subunit M1: RRM1; ribonucleoside-diphosphate reductase subunit M2: RRM2B, RRM2.
6. dCDP <=> dCTP. ATP + dCDP <=> ADP + dCTP (R02326, EC 2.7.4.6). Catalysed by nucleoside-diphosphate kinase: NME7, 125621661, NME1, NME6, NME3, NME4; adenylate/nucleoside-diphosphate kinase: AK9.
7. New starting compound: UDP <=> dUDP. dUDP + Thioredoxin disulfide + H2O <=> Thioredoxin + UDP (R02018, EC 1.17.4.1). Catalysed by ribonucleoside-diphosphate reductase subunit M1: RRM1; ribonucleoside-diphosphate reductase subunit M2: RRM2B, RRM2.
8. dUDP <=> dUTP. ATP + dUDP <=> ADP + dUTP (R02331, EC 2.7.4.6). Catalysed by nucleoside-diphosphate kinase: NME7, 125621661, NME1, NME6, NME3, NME4; adenylate/nucleoside-diphosphate kinase: AK9.

## Reaction sequence 17
1. Oxaloacetate + Acetyl-CoA <=> Citrate. Citrate + CoA <=> Acetyl-CoA + H2O + Oxaloacetate (R00351, EC 2.3.3.1). Catalysed by citrate synthase: CS (125627686).
2. Citrate <=> Isocitrate. Citrate <=> cis-Aconitate + H2O (R01325, EC 4.2.1.3). Catalysed by aconitate hydratase: ACO2 (125629767), ACO1 (125637341). Then: Isocitrate <=> cis-Aconitate + H2O (R01900, EC 4.2.1.3). Catalysed by aconitate hydratase: ACO2, ACO1. Alternatively: Citrate <=> Isocitrate (R01324, EC 4.2.1.3). Catalysed by aconitate hydratase: ACO2, ACO1.
3. Isocitrate <=> 2-Oxoglutarate. Isocitrate + NADP+ <=> Oxalosuccinate + NADPH + H+ (R01899, EC 1.1.1.42). Catalysed by isocitrate dehydrogenase: IDH2 (125643393), IDH1 (125644800). Then: Oxalosuccinate <=> 2-Oxoglutarate + CO2 (R00268, EC 1.1.1.42). Catalysed by isocitrate dehydrogenase: IDH2, IDH1. Alternatively: Isocitrate + NADP+ <=> 2-Oxoglutarate + CO2 + NADPH + H+ (R00267, EC 1.1.1.42). Catalysed by isocitrate dehydrogenase: IDH2, IDH1. Alternatively: Isocitrate + NAD+ <=> 2-Oxoglutarate + CO2 + NADH + H+ (R00709, EC 1.1.1.41). Catalysed by isocitrate dehydrogenase (NAD+): IDH3G (125628385), IDH3B (125635179), IDH3A (125643595).

## Reaction sequence 18 (genes listed for only part of it)
1. UDP-glucose <=> UDP-glucuronate. UDP-glucose + H2O + 2 NAD+ <=> UDP-glucuronate + 2 NADH + 2 H+ (R00286, EC 1.1.1.22). Catalysed by UDPglucose 6-dehydrogenase: UGDH (125636002).
2. UDP-glucuronate <=> beta-D-Glucuronoside. UDP-glucuronate + ROH <=> UDP + beta-D-Glucuronoside (R01383, EC 2.4.1.17). Catalysed by glucuronosyltransferase: 125635102, 125644954, 125644956.
3. beta-D-Glucuronoside <=> D-Glucuronate. H2O + beta-D-Glucuronoside <=> D-Glucuronate + Alcohol (R01478, EC 3.2.1.31). Catalysed by beta-glucuronidase: GUSB (125623800); klotho: KL (125635561).
4. D-Glucuronate <=> L-Gulonate. L-Gulonate + NADP+ <=> D-Glucuronate + NADPH + H+ (R01481, EC 1.1.1.2). Catalysed by alcohol dehydrogenase (NADP+): AKR1A1 (125641441).
5. L-Gulonate <=> 3-Dehydro-L-gulonate. L-Gulonate + NAD+ <=> 3-Dehydro-L-gulonate + NADH + H+ (R02640, EC 1.1.1.45). Catalysed by L-gulonate 3-dehydrogenase: CRYL1 (125634502).
6. 3-Dehydro-L-gulonate <=> L-Xylulose. Reaction R01905. No gene is listed for this step.
7. L-Xylulose <=> Xylitol. Xylitol + NADP+ <=> L-Xylulose + NADPH + H+ (R01904, EC 1.1.1.10). Catalysed by L-xylulose reductase: DCXR (125621188).
8. Xylitol <=> D-Xylulose. Xylitol + NAD+ <=> D-Xylulose + NADH + H+ (R01896, EC 1.1.1.14). Catalysed by L-iditol 2-dehydrogenase: SORD (125643667).

This pathway is Metabolic pathways - Caretta caretta (Loggerhead turtle).
KEGG pathway ccay01100
